Organism: Homo sapiens
Category: Metabolite Pathway / Metabolic

Description:
A triglyceride (TG, triacylglycerol, TAG, or triacylglyceride) is an ester derived from glycerol and three fatty acids. Triglycerides are the main constituents of body fat in humans and other animals, as well as vegetable fat. They are also present in the blood to enable the bidirectional transference of adipose fat and blood glucose from the liver, and are a major component of human skin oils. (Wikipedia) De novo biosynthesis of triglycerides is also known as the phosphatidic acid pathway, and it is mainly associated with the liver and adipose tissue. All membrane-localized enzymes are coloured dark green in the image. First, dihydroxyacetone phosphate (or glycerone phosphate) from glycolysis is used by the cytosolic enzyme glycerol-3-phosphate dehydrogenase [NAD(+)] to synthesize sn-glycerol 3-phosphate. Second, the mitochondrial outer membrane enzyme glycerol-3-phosphate acyltransferase esterifies an acyl-group to the sn-1 position of sn-glycerol 3-phosphate to form 1-acyl-sn-glycerol 3-phosphate (lysophosphatidic acid or LPA). The next three steps are localized to the endoplasmic reticulum membrane. The enzyme 1-acyl-sn-glycerol-3-phosphate acyltransferase converts LPA into phosphatidic acid (1,2-diacyl-sn-glycerol 3-phosphate) by esterifying an acyl-group to the sn-2 position of the glycerol backbone. Next, magnesium-dependent phosphatidate phosphatase catalyzes the conversion of phosphatidic acid into diacylglycerol. Last, the enzyme diacylglycerol O-acyltransferase synthesizes triacylglycerol from diacylglycerol and a fatty acyl-CoA.

Proteins:
Glycerol-3-phosphate acyltransferase 1, mitochondrial (GPAM, Q9HCL2); Glycerol-3-phosphate dehydrogenase [NAD(+)], cytoplasmic (GPD1, P21695); 1-acyl-sn-glycerol-3-phosphate acyltransferase alpha (AGPAT1, Q99943); Diacylglycerol O-acyltransferase 1 (DGAT1, O75907); Phosphatidate phosphatase LPIN1 (LPIN1, Q14693)

Metabolites:
Coenzyme A; DG(16:1(9Z)/16:0/0:0); Dihydroxyacetone phosphate; Docosadienoyl-CoA; Glycerol 3-phosphate; Hydrogen Ion; LPA(16:1(9Z)/0:0); NAD; NADH; PA(16:1(9Z)/16:0); Palmitoleyl-CoA; Palmityl-CoA; Phosphate; TG(16:1(9Z)/16:0/22:2(13Z,16Z)); Water

Reactions:
1. NADH + Dihydroxyacetone phosphate + Hydrogen Ion => NAD + Glycerol 3-phosphate; catalysed by Glycerol-3-phosphate dehydrogenase [NAD(+)], cytoplasmic (GPD1)
2. Palmitoleyl-CoA + Glycerol 3-phosphate => Coenzyme A + LPA(16:1(9Z)/0:0); catalysed by Glycerol-3-phosphate acyltransferase 1, mitochondrial (GPAM)
3. LPA(16:1(9Z)/0:0) + Palmityl-CoA => Coenzyme A + PA(16:1(9Z)/16:0); catalysed by 1-acyl-sn-glycerol-3-phosphate acyltransferase alpha (AGPAT1)
4. Water + PA(16:1(9Z)/16:0) => DG(16:1(9Z)/16:0/0:0) + Phosphate; catalysed by Phosphatidate phosphatase LPIN1 (LPIN1)
5. DG(16:1(9Z)/16:0/0:0) + Docosadienoyl-CoA => Coenzyme A + TG(16:1(9Z)/16:0/22:2(13Z,16Z)); catalysed by Diacylglycerol O-acyltransferase 1 (DGAT1)

Linked pathways:
Glycolysis via Dihydroxyacetone phosphate

References:
PMID 18238778, PMID 21873652, PMID 16214399, PMID 8944226, PMID 24549054, PMID 7772607, PMID 14702039, PMID 17974005

Pathway: De Novo Triacylglycerol Biosynthesis TG(16:1(9Z)/16:0/22:2(13Z,16Z)) (SMP0021223, PW022098)